GCA_900106755.1 (dienerlab/2026_strain_course): hydrogen to fumarate electron transfer
Organism: an organism or community that the file does not name
7 reactions and 1 gene.

- Fumarate + Menaquinol 8 -> Succinate + Menaquinone 8 in the cytosol. fumarate reductase (EC 1.3.5.1), encoded by FNNN01000008_1_97.
- Succinate + Ubiquinone-8 -> Fumarate + Ubiquinol-8 in the cytosol. fumarate reductase complex (i.e. FRD, involved in anaerobic respiration, repressed in aerobic respiration) (EC 1.3.5.1), encoded by FNNN01000008_1_97.
- Fumarate + 2-Demethylmenaquinol 8 -> Succinate + 2-Demethylmenaquinone 8 in the cytosol. fumarate reductase (EC 1.3.5.1), encoded by FNNN01000008_1_97.
- Succinate + Ubiquinone-6 -> Fumarate + Ubiquinol-6 in the cytosol. Succinic dehydrogenase (EC 1.3.5.1), encoded by FNNN01000008_1_97.
- Fumarate + Menaquinol6 -> Succinate + Menaquinone6 in the cytosol. fumarate reductase (EC 1.3.5.1), encoded by FNNN01000008_1_97.
- Fumarate [cytosol] + mql7 [extracellular space] <-> Succinate [cytosol] + Menaquinone 7 [extracellular space]. succinate dehydrogenase (menaquinol 7:0 proton) (EC 1.3.5.1), encoded by FNNN01000008_1_97.
- Fumarate [cytosol] + methymenaquinol 7 [extracellular space] -> Succinate [cytosol] + methylmenaquinone 7 [extracellular space]. succinate dehydrogenase (methylmenaquinol 7: 0proton) (EC 1.3.5.1), encoded by FNNN01000008_1_97.